Quorum sensing - Coxiella endosymbiont of Amblyomma americanum
KEGG pathway cea02024
Organism: Coxiella endosymbiont of Amblyomma americanum (Prokaryotes > Bacteria > other Gammaproteobacteria > Coxiella)
The steps and any description are KEGG's general ones. This genome's genes are matched to them by orthology.
Class: Cellular Processes > Cellular community - prokaryotes

Genes
- Z664_02515: phospho-2-dehydro-3-deoxyheptonate aldolase [K01626; EC 2.5.1.54]
- ribD (Z664_00975): 5-amino-6-(5-phosphoribosylamino)uracil reductase [K11752; EC 3.5.4.26, 1.1.1.193]
- Z664_00045: membrane protein [K03217]
- Z664_01555: preprotein translocase subunit SecE [K03073]
- Z664_00695: preprotein translocase [K03075]
- secY (Z664_01720): preprotein translocase subunit SecY [K03076]
- Z664_02605: preprotein translocase subunit YajC [K03210]
- secA (Z664_01450): preprotein translocase subunit SecA [K03070; EC 7.4.2.8]
- Z664_00560: preprotein translocase subunit SecB [K03071]
